KBase model GCF_000093165.1: Glycerophospholipid metabolism
Organism: Blattabacterium sp. (Periplaneta americana) str. BPLAN
32 reactions and 4 genes.
The model file names no subsystems; reactions are grouped by the subsystem or pathway that their identifiers have in BiGG, VMH, KEGG or MetaCyc, so a group may be only a fragment of its pathway.

1. 1-tetradecanoyl-sn-glycerol 3-phosphate O-acyltransferase (n-C14:0) (rxn08084_c0), EC 2.3.1.51
   H+ + Myristoyl-ACP + 1-tetradecanoyl-sn-glycerol 3-phosphate -> ACP + 1,2-ditetradecanoyl-sn-glycerol 3-phosphate  (cytosol)
   Genes: BPLAN_RS00660

2. CDP-diacylglycerol synthetase (n-C14:0) (rxn08307_c0), EC 2.7.7.41
   CTP + 1,2-ditetradecanoyl-sn-glycerol 3-phosphate <-> PPi + H+ + CDP-1,2-ditetradecanoylglycerol  (cytosol)
   Genes: BPLAN_RS02085

3. Phosphatidylserine syntase (n-C14:0) (rxn09206_c0), EC 2.7.8.8
   L-Serine + CDP-1,2-ditetradecanoylglycerol -> CMP + 2 H+ + phosphatidylserine ditetradecanoyl  (cytosol)
   Genes: BPLAN_RS00545

4. Phosphatidylserine decarboxylase (n-C14:0) (rxn09198_c0), EC 4.1.1.65
   2 H+ + phosphatidylserine ditetradecanoyl <-> CO2 + phosphatidylethanolamine ditetradecanoyl  (cytosol)
   Genes: BPLAN_RS02080

5. 1-tetradecanoyl-sn-glycerol 3-phosphate O-acyltransferase (n-C12:0) (rxn08083_c0), EC 2.3.1.51
   H+ + Dodecanoyl-ACP + 1-dodecanoyl-sn-glycerol 3-phosphate -> ACP + 1,2-didodecanoyl-sn-glycerol 3-phosphate  (cytosol)
   Genes: BPLAN_RS00660

6. CDP-diacylglycerol synthetase (n-C12:0) (rxn08306_c0), EC 2.7.7.41
   CTP + 1,2-didodecanoyl-sn-glycerol 3-phosphate <-> PPi + H+ + CDP-1,2-didodecanoylglycerol  (cytosol)
   Genes: BPLAN_RS02085

7. Phosphatidylserine syntase (n-C12:0) (rxn09205_c0), EC 2.7.8.8
   L-Serine + CDP-1,2-didodecanoylglycerol -> CMP + 2 H+ + phosphatidylserine didodecanoyl  (cytosol)
   Genes: BPLAN_RS00545

8. Phosphatidylserine decarboxylase (n-C12:0) (rxn09197_c0), EC 4.1.1.65
   2 H+ + phosphatidylserine didodecanoyl <-> CO2 + phosphatidylethanolamine didodecanoyl  (cytosol)
   Genes: BPLAN_RS02080

9. 1-hexadecanoyl-sn-glycerol 3-phosphate O-acyltransferase (n-C16:0) (rxn08086_c0), EC 2.3.1.51
   H+ + Palmitoyl-ACP + 1-hexadecanoyl-sn-glycerol 3-phosphate -> ACP + 1,2-dihexadecanoyl-sn-glycerol 3-phosphate  (cytosol)
   Genes: BPLAN_RS00660

10. CDP-diacylglycerol synthetase (n-C16:0) (rxn08309_c0), EC 2.7.7.41
   CTP + 1,2-dihexadecanoyl-sn-glycerol 3-phosphate <-> PPi + H+ + CDP-1,2-dihexadecanoylglycerol  (cytosol)
   Genes: BPLAN_RS02085

11. Phosphatidylserine syntase (n-C16:0) (rxn09208_c0), EC 2.7.8.8
   L-Serine + CDP-1,2-dihexadecanoylglycerol -> CMP + 2 H+ + phosphatidylserine dihexadecanoyl  (cytosol)
   Genes: BPLAN_RS00545

12. Phosphatidylserine decarboxylase (n-C16:0) (rxn09200_c0), EC 4.1.1.65
   2 H+ + phosphatidylserine dihexadecanoyl <-> CO2 + phosphatidylethanolamine dihexadecanoyl  (cytosol)
   Genes: BPLAN_RS02080

13. 1-tetradec-7-enoyl-sn-glycerol 3-phosphate O-acyltransferase (n-C14:1) (rxn08085_c0), EC 2.3.1.51
   H+ + Tetradecenoyl-ACP + 1-tetradec-7-enoyl-sn-glycerol 3-phosphate -> ACP + 1,2-ditetradec-7-enoyl-sn-glycerol 3-phosphate  (cytosol)
   Genes: BPLAN_RS00660

14. CDP-diacylglycerol synthetase (n-C14:1) (rxn08308_c0), EC 2.7.7.41
   CTP + 1,2-ditetradec-7-enoyl-sn-glycerol 3-phosphate <-> PPi + H+ + CDP-1,2-ditetradec-7-enoylglycerol  (cytosol)
   Genes: BPLAN_RS02085

15. Phosphatidylserine syntase (n-C14:1) (rxn09207_c0), EC 2.7.8.8
   L-Serine + CDP-1,2-ditetradec-7-enoylglycerol -> CMP + 2 H+ + phosphatidylserine ditetradec-7-enoyl  (cytosol)
   Genes: BPLAN_RS00545

16. Phosphatidylserine decarboxylase (n-C14:1) (rxn09199_c0), EC 4.1.1.65
   2 H+ + phosphatidylserine ditetradec-7-enoyl <-> CO2 + phosphatidylethanolamine ditetradec-7-enoyl  (cytosol)
   Genes: BPLAN_RS02080

17. 1-octadec-7-enoyl-sn-glycerol 3-phosphate O-acyltransferase (n-C18:1) (rxn08089_c0), EC 2.3.1.51
   H+ + Octadecenoyl-ACP + 1-octadec-11-enoyl-sn-glycerol 3-phosphate -> ACP + 1,2-dioctadec-11-enoyl-sn-glycerol 3-phosphate  (cytosol)
   Genes: BPLAN_RS00660

18. CDP-diacylglycerol synthetase (n-C18:1) (rxn08312_c0), EC 2.7.7.41
   CTP + 1,2-dioctadec-11-enoyl-sn-glycerol 3-phosphate <-> PPi + H+ + CDP-1,2-dioctadec-11-enoylglycerol  (cytosol)
   Genes: BPLAN_RS02085

19. Phosphatidylserine syntase (n-C18:1) (rxn09211_c0), EC 2.7.8.8
   L-Serine + CDP-1,2-dioctadec-11-enoylglycerol -> CMP + 2 H+ + phosphatidylserine dioctadec-11-enoyl  (cytosol)
   Genes: BPLAN_RS00545

20. Phosphatidylserine decarboxylase (n-C18:1) (rxn09203_c0), EC 4.1.1.65
   2 H+ + phosphatidylserine dioctadec-11-enoyl <-> CO2 + phosphatidylethanolamine dioctadec-11-enoyl  (cytosol)
   Genes: BPLAN_RS02080

21. 1-hexadec-7-enoyl-sn-glycerol 3-phosphate O-acyltransferase (n-C16:1) (rxn08087_c0), EC 2.3.1.51
   H+ + Hexadecenoyl-ACP + 1-hexadec-9-enoyl-sn-glycerol 3-phosphate -> ACP + 1,2-dihexadec-9-enoyl-sn-glycerol 3-phosphate  (cytosol)
   Genes: BPLAN_RS00660

22. CDP-diacylglycerol synthetase (n-C16:1) (rxn08310_c0), EC 2.7.7.41
   CTP + 1,2-dihexadec-9-enoyl-sn-glycerol 3-phosphate <-> PPi + H+ + CDP-1,2-dihexadec-9-enoylglycerol  (cytosol)
   Genes: BPLAN_RS02085

23. Phosphatidylserine syntase (n-C16:1) (rxn09209_c0), EC 2.7.8.8
   L-Serine + CDP-1,2-dihexadec-9-enoylglycerol -> CMP + 2 H+ + phosphatidylserine dihexadec-9-enoyl  (cytosol)
   Genes: BPLAN_RS00545

24. Phosphatidylserine decarboxylase (n-C16:1) (rxn09201_c0), EC 4.1.1.65
   2 H+ + phosphatidylserine dihexadec-9-enoyl <-> CO2 + phosphatidylethanolamine dihexadec-9enoyl  (cytosol)
   Genes: BPLAN_RS02080

25. sn-Glycerol-3-phosphate:NAD+ 2-oxidoreductase (rxn00611_c0), EC 1.1.1.8, 1.1.1.94
   NADH + H+ + Glycerone-phosphate -> NAD + Glycerol-3-phosphate  (cytosol)
   KEGG R00842

26. Phosphatidylglycerol synthase (n-C18:0) (rxn09113_c0), EC 2.7.8.5
   Glycerol-3-phosphate + CDP-1,2-dioctadecanoylglycerol -> CMP + Phosphatidylglycerophosphate dioctadecanoyl  (cytosol)

27. phosphatidylglycerol phosphate phosphatase (n-C18:0) (rxn09106_c0), EC 3.1.3.27
   H2O + Phosphatidylglycerophosphate dioctadecanoyl -> Phosphate + H+ + Phosphatidylglycerol dioctadecanoyl  (cytosol)

28. glycerol-3-phosphate acyltransferase (C18:0) (rxn08551_c0), EC 2.3.1.15
   H+ + Glycerol-3-phosphate + Octadecanoyl-ACP -> ACP + 1-octadecanoyl-sn-glycerol 3-phosphate  (cytosol)

29. 1-octadecanoyl-sn-glycerol 3-phosphate O-acyltransferase (n-C18:0) (rxn08088_c0), EC 2.3.1.51
   2 H+ + Octadecanoyl-ACP + 1-octadecanoyl-sn-glycerol 3-phosphate -> ACP + 1,2-dioctadecanoyl-sn-glycerol 3-phosphate  (cytosol)
   Genes: BPLAN_RS00660

30. CDP-diacylglycerol synthetase (n-C18:0) (rxn08311_c0), EC 2.7.7.41
   CTP + 1,2-dioctadecanoyl-sn-glycerol 3-phosphate <-> PPi + H+ + CDP-1,2-dioctadecanoylglycerol  (cytosol)
   Genes: BPLAN_RS02085

31. Phosphatidylserine syntase (n-C18:0) (rxn09210_c0), EC 2.7.8.8
   L-Serine + CDP-1,2-dioctadecanoylglycerol -> CMP + 2 H+ + phosphatidylserine dioctadecanoyl  (cytosol)
   Genes: BPLAN_RS00545

32. Phosphatidylserine decarboxylase (n-C18:0) (rxn09202_c0), EC 4.1.1.65
   2 H+ + phosphatidylserine dioctadecanoyl <-> CO2 + phosphatidylethanolamine dioctadecanoyl  (cytosol)
   Genes: BPLAN_RS02080

Genes: BPLAN_RS00660, BPLAN_RS02085, BPLAN_RS00545, BPLAN_RS02080